Galactose metabolism in Gardnerella vaginalis 55152
Subsystem of 698955.3 (emmamglass/Gardnerella_Pangenome), a genome-scale metabolic model of Gardnerella vaginalis 55152. It holds 8 reactions and 17 genes.
The model file names no subsystems; reactions are grouped by the subsystem or pathway that their identifiers have in BiGG, VMH, KEGG or MetaCyc, so a group may be only a fragment of its pathway.
Gene identifiers with a prefix, such as con:TQ29_09885, appear to be sequence matches in KEGG and can belong to other species.

reaction | equation | compartment | EC | gene rule | PMID
4-epimerase | UDP-glucose <-> UDP-galactose | cytosol | 5.1.3.2 | con:TQ29_09885 or gvg:HMPREF0421_21174 | -
UDPglucose:alpha-D-galactose-1-phosphate uridylyltransferase | D-Galactose 1-phosphate + UDP-glucose <-> UDP-galactose + Glucose-1-phosphate | cytosol | 2.7.7.12 | gvg:HMPREF0421_21097 or gvg:HMPREF0421_21183 | -
UDP-D-galactopyranose furanomutase | UDP-galactose <-> UDP-D-galacto-1,4-furanose | cytosol | 5.4.99.9 | lacy:A4V08_23345 or gvg:HMPREF0421_20414 | -
Galactan Galactohydrolase | H2O -> beta D-Galactose | cytosol | 3.2.1.145, 3.2.1.23 | arh:AHiyo8_44430 or gvg:HMPREF0421_20100 or alus:STSP2_02529 or tit:Thit_0052 or lrs:PX52LOC_03356 | -
Lactose galactohydrolase | beta-Lactose + H2O <-> beta D-Galactose + ALPHA-D-GLUCOSE | cytosol | 3.2.1.108 | gvg:HMPREF0421_20100 or alus:STSP2_02529 or gvg:HMPREF0421_21247 or gvg:HMPREF0421_21246 or tit:Thit_0052 or lrs:PX52LOC_03356 | -
Sucrose Alpha-Glucohydrolase | Sucrose + H2O <-> D-Fructose + ALPHA-D-GLUCOSE | cytosol | 3.2.1.10, 3.2.1.20, 3.2.1.26 | gvh:HMPREF9231_0082 or gwc:GWCH70_0704 | -
Protein-N(pai)-phosphohistidine:sugar N(pai)-phosphotransferase | Protein N-pros-phosphohistidine + beta-Lactose <-> Lactose-6-phosphate + Protein histidine | cytosol | 2.7.1.69 | erm:EYR00_14535 | -
ATP:D-galactose 1-phosphotransferase | ATP + Galactose <-> ADP + H+ + D-Galactose 1-phosphate | cytosol | 2.7.1.6 | gvg:HMPREF0421_21182 | -